De Novo Triacylglycerol Biosynthesis TG(i-20:0/10:0/i-13:0) (SMP0039856, PW040760)

Organism: Homo sapiens
Category: Metabolic

Reactions:
1. NADH + Dihydroxyacetone phosphate + Hydrogen Ion => NAD + Glycerol 3-phosphate; catalyst: Glycerol-3-phosphate dehydrogenase [NAD(+)], cytoplasmic (GPD1)
2. Isoeicosanoyl-CoA + Glycerol 3-phosphate => Coenzyme A + LPA(i-20:0/0:0); catalyst: Glycerol-3-phosphate acyltransferase 1, mitochondrial (GPAM)
3. LPA(i-20:0/0:0) + Decanoyl-CoA => Coenzyme A + PA(i-20:0/10:0); catalyst: 1-acyl-sn-glycerol-3-phosphate acyltransferase alpha (AGPAT1)
4. Water + PA(i-20:0/10:0) => DG(i-20:0/10:0/0:0) + Phosphate; catalyst: Phosphatidate phosphatase LPIN1 (LPIN1)
5. DG(i-20:0/10:0/0:0) + Isotridecanoyl-CoA => Coenzyme A + TG(i-20:0/10:0/i-13:0); catalyst: Diacylglycerol O-acyltransferase 1 (DGAT1)

Linked pathways:
Glycolysis via Dihydroxyacetone phosphate

Proteins:
Glycerol-3-phosphate acyltransferase 1, mitochondrial (GPAM, Q9HCL2); Glycerol-3-phosphate dehydrogenase [NAD(+)], cytoplasmic (GPD1, P21695); 1-acyl-sn-glycerol-3-phosphate acyltransferase alpha (AGPAT1, Q99943); Diacylglycerol O-acyltransferase 1 (DGAT1, O75907); Phosphatidate phosphatase LPIN1 (LPIN1, Q14693)

Metabolites:
Coenzyme A; DG(i-20:0/10:0/0:0); Decanoyl-CoA; Dihydroxyacetone phosphate; Glycerol 3-phosphate; Hydrogen Ion; Isoeicosanoyl-CoA; Isotridecanoyl-CoA; LPA(i-20:0/0:0); NAD; NADH; PA(i-20:0/10:0); Phosphate; TG(i-20:0/10:0/i-13:0); Water

Description:
A triglyceride (TG, triacylglycerol, TAG, or triacylglyceride) is an ester derived from glycerol and three fatty acids. Triglycerides are the main constituents of body fat in humans and other animals, as well as vegetable fat. They are also present in the blood to enable the bidirectional transference of adipose fat and blood glucose from the liver, and are a major component of human skin oils. (Wikipedia) De novo biosynthesis of triglycerides is also known as the phosphatidic acid pathway, and it is mainly associated with the liver and adipose tissue. All membrane-localized enzymes are coloured dark green in the image. First, dihydroxyacetone phosphate (or glycerone phosphate) from glycolysis is used by the cytosolic enzyme glycerol-3-phosphate dehydrogenase [NAD(+)] to synthesize sn-glycerol 3-phosphate. Second, the mitochondrial outer membrane enzyme glycerol-3-phosphate acyltransferase esterifies an acyl-group to the sn-1 position of sn-glycerol 3-phosphate to form 1-acyl-sn-glycerol 3-phosphate (lysophosphatidic acid or LPA). The next three steps are localized to the endoplasmic reticulum membrane. The enzyme 1-acyl-sn-glycerol-3-phosphate acyltransferase converts LPA into phosphatidic acid (1,2-diacyl-sn-glycerol 3-phosphate) by esterifying an acyl-group to the sn-2 position of the glycerol backbone. Next, magnesium-dependent phosphatidate phosphatase catalyzes the conversion of phosphatidic acid into diacylglycerol. Last, the enzyme diacylglycerol O-acyltransferase synthesizes triacylglycerol from diacylglycerol and a fatty acyl-CoA.

References:
PMID 18238778, PMID 21873652, PMID 16214399, PMID 8944226, PMID 24549054, PMID 7772607, PMID 14702039, PMID 17974005